One subsystem of SGB_006 (petemeng/metagenomics-best-practices), a genome-scale metabolic model of an organism or community that the file does not name: 7 reactions and 2 genes.

- 2-Oxoglutarate + L-Aspartate <-> Oxaloacetate + L-Glutamate in the cytosol. L-Aspartate:2-oxoglutarate aminotransferase (EC 2.6.1.1), encoded by SGB_006__k141_36432_2 or SGB_006__k141_54292_2.
- 2-Oxoglutarate + L-Phenylalanine <-> L-Glutamate + Phenylpyruvate in the cytosol. L-Phenylalanine:2-oxoglutarate aminotransferase (EC 2.6.1.1), encoded by SGB_006__k141_36432_2 or SGB_006__k141_54292_2.
- 2-Oxoglutarate + L-Tyrosine <-> L-Glutamate + p-hydroxyphenylpyruvate in the cytosol. L-Tyrosine:2-oxoglutarate aminotransferase (EC 2.6.1.1), encoded by SGB_006__k141_36432_2 or SGB_006__k141_54292_2.
- 2-Oxoglutarate + L-Cysteine <-> L-Glutamate + Mercaptopyruvate in the cytosol. L-Cysteine:2-oxoglutarate aminotransferase (EC 2.6.1.1), encoded by SGB_006__k141_36432_2 or SGB_006__k141_54292_2.
- 2-Oxoglutarate + L-Cysteate <-> L-Glutamate + 3-Sulfopyruvate in the cytosol. L-Cysteate:2-oxoglutarate aminotransferase (EC 2.6.1.1), encoded by SGB_006__k141_36432_2 or SGB_006__k141_54292_2.
- 2-Oxoglutarate + 3-Sulfinoalanine <-> L-Glutamate + 3-Sulfinopyruvate in the cytosol. 3-Sulfino-L-alanine:2-oxoglutarate aminotransferase (EC 2.6.1.1), encoded by SGB_006__k141_36432_2 or SGB_006__k141_54292_2.
- 2-Oxoglutarate + (2S,4R)-2-amino-4-hydroxypentanedioate <-> L-Glutamate + (2R)-2-hydroxy-4-oxopentanedioate in the cytosol. L-erythro-4-Hydroxyglutamate:2-oxoglutarate aminotransferase (EC 2.6.1.1), encoded by SGB_006__k141_36432_2 or SGB_006__k141_54292_2.

Subsystem: sulfolactate degradation III